metacyc_16_0_correct_with_REVERSE (sthiele/pyasp): ascorbate glutathione cycle
Organism: an organism or community that the file does not name
3 reactions.
The model file names no subsystems; reactions are grouped by the subsystem or pathway that their identifiers have in BiGG, VMH, KEGG or MetaCyc, so a group may be only a fragment of its pathway.

- 2 monodehydroascorbate: C6H6O6 + H+: H => L-ascorbate: C6H7O6 + L-dehydro-ascorbate: C6H6O6 in the CCO-CYTOSOL. rxn02280, no gene assigned.
- 2 L-ascorbate: C6H7O6 + hydrogen peroxide: H2O2 => 2 monodehydroascorbate: C6H6O6 + 2 H2O: H2O in the CCO-CYTOSOL. L-ascorbate peroxidase, no gene assigned.
- H+: H + 2 monodehydroascorbate: C6H6O6 + NADPH: C21H26N7O17P3 => 2 L-ascorbate: C6H7O6 + NADP+: C21H25N7O17P3 in the CCO-CYTOSOL. RXN-3522, no gene assigned.